L-isoleucine degradation II in an organism or community that the file does not name
Subsystem of R_gnavus (DriesClose/Validation-PaRMMoSaHN), a genome-scale metabolic model of an organism or community that the file does not name. It holds 21 reactions and 9 genes.

reaction | equation | compartment | EC | gene rule | PMID
rxn00543_c0: Ethanol:NAD+ oxidoreductase | NAD + Ethanol <=> H+ + NADH + Acetaldehyde | cytosol | 1.1.1.1 | BPNJPA_00800 | -
rxn00763_c0: Glycerol:NAD+ oxidoreductase | NAD + Glycerol <=> H+ + NADH + D-Glyceraldehyde | cytosol | 1.1.1.1 | BPNJPA_00280 or BPNJPA_00800 or BPNJPA_09320 or BPNJPA_12300 | -
rxn00806_c0: L-Leucine:2-oxoglutarate aminotransferase | 2-Oxoglutarate + L-Leucine <=> L-Glutamate + 4MOP | cytosol | 2.6.1.42 | BPNJPA_04765 | -
rxn00903_c0: L-Valine:2-oxoglutarate aminotransferase | 2-Oxoglutarate + L-Valine <=> L-Glutamate + 3-Methyl-2-oxobutanoate | cytosol | 2.6.1.42 | BPNJPA_04765 | -
rxn01575_c0: L-Isoleucine:2-oxoglutarate aminotransferase | 2-Oxoglutarate + L-Isoleucine <=> L-Glutamate + 3MOP | cytosol | 2.6.1.42 | BPNJPA_04765 | -
rxn02748_c0: (3S)-3-Methyl-2-oxopentanoate carboxy-lyase | H+ + 3MOP => CO2 + 2-Methylbutanal | cytosol | 4.1.1.72 | - | -
rxn01530_c0: Retinol:NAD+ oxidoreductase | NAD + Retinol <=> H+ + NADH + Retinal | cytosol | 1.1.1.1 | BPNJPA_00800 | -
rxn01710_c0: Propane-1,3-diol:NAD+ 1-oxidoreductase | H+ + NADH + Propanal <=> NAD + Optal | cytosol | 1.1.1.1 | BPNJPA_00800 or BPNJPA_01710 or BPNJPA_07535 or BPNJPA_09015 or BPNJPA_12475 | -
rxn01902_c0: Phenylethylalcohol:NAD+ oxidoreductase | NAD + 2-phenylethanol <=> H+ + NADH + alpha-Tolualdehyde | cytosol | 1.1.1.1 | BPNJPA_00800 | -
rxn02996_c0: 4-Hydroxyphenylethanol:NAD+ oxidoreductase | NAD + Tyrosol <=> H+ + NADH + 4-Hydroxyphenylacetaldehyde | cytosol | 1.1.1.1 | BPNJPA_00800 | -
rxn03282_c0: rxn03282 | NAD + 5beta-Cholestane-3alpha,7alpha,26-triol <=> H+ + NADH + 3alpha,7alpha-Dihydroxy-5beta-cholestan-26-al | cytosol | 1.1.1.1 | BPNJPA_00800 | -
rxn03333_c0: 3,4-Dihydroxyphenylethyleneglycol:NAD+ oxidoreductase | NAD + 3,4-Dihydroxyphenylethyleneglycol <=> H+ + NADH + 3,4-Dihydroxymandelaldehyde | cytosol | 1.1.1.1 | BPNJPA_00800 | -
rxn03955_c0: 3-Methylbutanol:NAD(P) oxidoreductase | NAD + Isoamyl alcohol <=> H+ + NADH + 3-Methylbutanal | cytosol | 1.1.1.1 | BPNJPA_00800 | -
rxn04726_c0: 1-hydroxymethylnaphthalene:NAD+ oxidoreductase | NAD + 1-Naphthalenemethanol <=> H+ + NADH + 1-Naphthaldehyde | cytosol | 1.1.1.1 | BPNJPA_00800 | -
rxn04736_c0: (2-naphthyl)methanol:NAD+ oxidoreductase | NAD + (2-Naphthyl)methanol <=> H+ + NADH + 2-Naphthaldehyde | cytosol | 1.1.1.1 | BPNJPA_00800 | -
rxn04908_c0: Trichloroethanol:NAD+ oxidoreductase | H+ + NADH + Chloral hydrate => H2O + NAD + Trichloroethanol | cytosol | 1.1.1.1 | BPNJPA_00800 | -
rxn11809_c0: alcophosphamide:NAD+ oxidoreductase | H+ + NADH + Aldophosphamide <=> NAD + Alcophosphamide | cytosol | 1.1.1.1 | BPNJPA_00800 | -
rxn11834_c0: 2-phenyl-1,3-propanediol monocarbamate:NAD+ oxidoreductase | NAD + 2-Phenyl-1,3-propanediol monocarbamate <=> H+ + NADH + 3-Carbamoyl-2-phenylpropionaldehyde | cytosol | 1.1.1.1 | BPNJPA_00800 | -
rxn11838_c0: 4-hydroxy-5-phenyltetrahydro-1,3-oxazin-2-one:NAD+ oxidoreductase | NAD + 4-Hydroxy-5-phenyltetrahydro-1,3-oxazin-2-one <=> H+ + NADH + 5-Phenyl-1,3-oxazinane-2,4-dione | cytosol | 1.1.1.1 | BPNJPA_00800 | -
rxn14054_c0: trans-3-Chloro-2-propene-1-ol:NAD+ oxidoreductase | NAD + trans-3-Chloro-2-propene-1-ol <=> H+ + NADH + 3-Chloroallyl aldehyde | cytosol | 1.1.1.1 | BPNJPA_00800 | -
rxn14089_c0: cis-3-Chloro-2-propene-1-ol:NAD+ oxidoreductase | NAD + cis-3-Chloro-2-propene-1-ol <=> H+ + NADH + cis-3-Chloroallyl aldehyde | cytosol | 1.1.1.1 | BPNJPA_00800 | -